reduced_model_S33 (LewisLabUCSD/iCHO3K): D-ALANINE METABOLISM
Organism: an organism or community that the file does not name
3 reactions and 3 genes.

1. D-Alanine transport to perixosome
   d-alanine [cytosol] → d-alanine [peroxisome]

2. D-Alanine Oxidase (x), EC 1.4.3.19, 1.4.3.3
   h2o + o2 + d-alanine → pyruvate + hydrogen peroxide + ammonium  (peroxisome)
   Genes: Dao

3. pyruvate peroxisomal transport via proton symport
   H+ [cytosol] + pyruvate [cytosol] ⇌ pyruvate [peroxisome] + H+ [peroxisome]
   Genes: Slc16a1 or Slc16a7